AGORA2 Staphylococcus aureus 16K: Cholesterol metabolism
Organism: Staphylococcus aureus 16K
6 reactions and 5 genes.

1. Dimethylallyltranstransferase (DMATT), EC 2.5.1.1
   Dimethylallyl diphosphate + Isopentenyl diphosphate => Geranyl diphosphate + Diphosphate  (cytosol)
   Genes: unknown gene and EOQ_RS05465 and unknown genes
   Rhea 22411; KEGG R01658; MetaNetX MNXR97512

2. Geranyltranstransferase (GRTT), EC 2.5.1.10
   Geranyl diphosphate + Isopentenyl diphosphate => Farnesyl diphosphate + Diphosphate  (cytosol)
   Genes: unknown genes and EOQ_RS05465 and unknown gene
   Rhea 19364; KEGG R02003; MetaNetX MNXR99634

3. farnesyl-diphosphate:farnesyl-diphosphate farnesyltransferase (4,4-diapophytoene forming) (FRDPFT)
   2 Farnesyl diphosphate => Dehydrosqualene + 2 Diphosphate  (cytosol)
   Genes: EOQ_RS12045
   MetaNetX MNXR67183

4. Farnesyltranstransferase (FRTT), EC 2.5.1.29
   Farnesyl diphosphate + Isopentenyl diphosphate => 2-trans,6-trans,10-trans-geranylgeranyl diphosphate(3-) + Diphosphate  (cytosol)
   Genes: EOQ_RS05760 or EOQ_RS05750
   MetaNetX MNXR55435

5. Farnesyltranstransferase (Trans, Trans, Cis-Geranylgeranyl Diphosphate-Generating) (FT), EC 2.5.1.-
   Farnesyl diphosphate + Isopentenyl diphosphate => Diphosphate + trans,trans,cis-Geranylgeranyl diphosphate  (cytosol)
   Genes: EOQ_RS09770
   MetaNetX MNXR99666

6. (R)-Mevalonate:NADP+ Oxidoreductase (Coa Acylating) (r0488), EC 1.1.1.34
   Coenzyme A + (R)-mevalonate + 2 Nicotinamide adenine dinucleotide phosphate <=> 2 proton + Hydroxymethylglutaryl-CoA + 2 Nicotinamide adenine dinucleotide phosphate - reduced  (cytosol)
   MetaNetX MNXR2981

Genes: EOQ_RS05465, EOQ_RS12045, EOQ_RS05760, EOQ_RS05750, EOQ_RS09770